Taurine and hypotaurine metabolism in Methylococcus capsulatus (strain ATCC 33009 / NCIMB 11132 / Bath)
Subsystem of Path2Models BMID000000141026, a genome-scale metabolic model of Methylococcus capsulatus (strain ATCC 33009 / NCIMB 11132 / Bath). It holds 4 reactions and 9 genes.
The model assigns no subsystems; reactions are grouped by the KEGG pathway of their KEGG reaction, so a group may be only a fragment of its pathway. Arrows are two-way because the pipeline did not curate directions.

reaction | equation | compartment | EC | gene rule | PMID
L-Alanine:NAD+ oxidoreductase (deaminating) | H2O + L-alanine zwitterion + NAD(+) <=> H(+) + NADH(2-) + NH4(+) + pyruvate | intracellular | 1.4.1.1 | ald or MCA_RS06920 | -
L-glutamate:NAD+ oxidoreductase (deaminating) | H2O + NAD(+) + L-glutamate <=> H(+) + NADH(2-) + NH4(+) + 2-oxoglutarate | intracellular | 1.4.1.2, 1.4.1.3, 1.4.1.4 | MCA_RS08290 or MCA_RS05050 or gltB or MCA_RS09980 or MCA_RS10785 | -
(5-L-glutamyl)-peptide:taurine 5-glutamyltransferase | taurine + (5-L-Glutamyl)-peptide <=> a peptide + 5-Glutamyl-taurine | intracellular | 2.3.2.2 | ggt | -
ATP:acetate phosphotransferase | acetyl phosphate(2-) + ADP <=> acetate + ATP | intracellular | 2.7.2.1, 2.7.2.15 | MCA_RS07805 | -

Genes: ald, MCA_RS06920, MCA_RS08290, MCA_RS05050, gltB, MCA_RS09980, MCA_RS10785, ggt, MCA_RS07805